SRR9219891.asm1 (Gibbons-Lab/2021_microbiome_course_data): Valine, leucine, and isoleucine metabolism
Organism: an organism or community that the file does not name
24 reactions and 31 genes.
The model file names no subsystems; reactions are grouped by the subsystem or pathway that their identifiers have in BiGG, VMH, KEGG or MetaCyc, so a group may be only a fragment of its pathway.

reaction | equation | compartment | EC | gene rule | PMID
3-hydroxyisobutyryl-CoA hydrolase | (S)-3-Hydroxyisobutyryl-CoA + H2O => 3-Hydroxy-2-methylpropanoate + CoA + H+ | cytosol | 3.1.2.4 | k141_86_45 | -
3-hydroxyisobutyrate dehydrogenase | 3-Hydroxy-2-methylpropanoate + NAD+ => H+ + (S)-Methylmalonate semialdehyde + NADH | cytosol | 1.1.1.35 | k141_94_141 | -
L 3 aminoisobutyrate transaminase | L-Alanine + (S)-Methylmalonate semialdehyde <=> L-3-Amino-isobutanoate + Pyruvate | cytosol | - | k141_117_100 | -
2-aceto-2-hydroxybutanoate synthase | 2-Oxobutanoate + H+ + Pyruvate => (S)-2-Aceto-2-hydroxybutanoate + CO2 | cytosol | 2.2.1.6 | k141_60_131 or k141_76_34 or k141_76_35 or k141_97_4 or (k141_117_4 and k141_76_34) or (k141_60_131 and k141_76_34) or (k141_76_34 and k141_76_35) or (k141_76_34 and k141_97_4) or (k141_95_142 and k141_95_143) or (k141_97_4 and k141_97_5) | -
Ketol-acid reductoisomerase (2-Acetolactate) | (S)-2-Aceto-2-hydroxybutanoate + H+ + NADPH <=> (R)-2,3-Dihydroxy-3-methylpentanoate + NADP+ | cytosol | 1.1.1.86 | k141_97_10 | -
Dihydroxy-acid dehydratase (2,3-dihydroxy-3-methylpentanoate) | (R)-2,3-Dihydroxy-3-methylpentanoate => (S)-3-Methyl-2-oxopentanoate + H2O | cytosol | 4.2.1.9 | k141_111_346 or k141_97_7 | -
Isoleucine transaminase | 2-Oxoglutarate + L-Isoleucine <=> (S)-3-Methyl-2-oxopentanoate + L-Glutamate | cytosol | 2.6.1.42 | k141_40_412 or k141_97_6 | -
Leucine transaminase | 2-Oxoglutarate + L-Leucine <=> 4-Methyl-2-oxopentanoate + L-Glutamate | cytosol | 2.6.1.42, 2.6.1.6, 2.6.1.67 | k141_40_412 or k141_97_6 | -
Leucine transaminase (irreversible) | 4-Methyl-2-oxopentanoate + L-Glutamate => 2-Oxoglutarate + L-Leucine | cytosol | 2.6.1.42, 2.6.1.6, 2.6.1.67 | k141_44_35 or k141_97_6 | -
Valine transaminase | 2-Oxoglutarate + L-Valine <=> 3-Methyl-2-oxobutanoate + L-Glutamate | cytosol | 2.6.1.42, 2.6.1.6 | k141_40_412 or k141_97_6 | -
2-isopropylmalate synthase | 3-Methyl-2-oxobutanoate + Acetyl-CoA + H2O => 3-Carboxy-3-hydroxy-4-methylpentanoate + CoA + H+ | cytosol | 2.3.3.13 | k141_76_37 | -
2-isopropylmalate hydratase | 2-Isopropylmaleate + H2O <=> 3-Carboxy-3-hydroxy-4-methylpentanoate | cytosol | 4.2.1.33 | k141_76_39 or k141_76_40 or (k141_76_39 and k141_76_40) | -
Valine-pyruvate aminotransferase | 3-Methyl-2-oxobutanoate + L-Alanine <=> Pyruvate + L-Valine | cytosol | 2.6.1.66 | k141_95_34 | -
Acetolactate synthase | H+ + 2 Pyruvate => (S)-2-Acetolactate + CO2 | cytosol | 2.2.1.6 | k141_60_131 or k141_76_34 or k141_76_35 or k141_97_4 or k141_97_8 or (k141_117_4 and k141_76_34) or (k141_76_34 and k141_76_35) or (k141_76_34 and k141_97_4) or (k141_95_142 and k141_95_143) or (k141_97_4 and k141_97_5) | -
Ketol-acid reductoisomerase (2,3-dihydroxy-3-methylbutanoate) | (R)-2,3-Dihydroxy-3-methylbutanoate + NADP+ <=> (S)-2-Acetolactate + H+ + NADPH | cytosol | 1.1.1.383, 1.1.1.86 | k141_97_10 | -
Dihydroxy-acid dehydratase (2,3-dihydroxy-3-methylbutanoate) | (R)-2,3-Dihydroxy-3-methylbutanoate => 3-Methyl-2-oxobutanoate + H2O | cytosol | 4.2.1.9 | k141_111_346 or k141_97_7 | -
IBHH | 2 methylbutyraldehyde + NADH <=> H+ + Isobutanol + NAD+ | cytosol | - | k141_40_191 or k141_95_52 | -
3-isopropylmalate dehydrogenase | 3-Carboxy-2-hydroxy-4-methylpentanoate + NAD+ => 3-Carboxy-4-methyl-2-oxopentanoate + H+ + NADH | cytosol | 1.1.1.85 | k141_40_372 or k141_76_38 | -
2-Oxo-4-methyl-3-carboxypentanoate decarboxylation | 3-Carboxy-4-methyl-2-oxopentanoate + H+ => 4-Methyl-2-oxopentanoate + CO2 | cytosol | 1.1.1.85 | k141_40_372 or k141_76_38 (can also be spontaneous) | -
3-isopropylmalate dehydratase | 3-Carboxy-2-hydroxy-4-methylpentanoate <=> 2-Isopropylmaleate + H2O | cytosol | 4.2.1.33 | k141_76_39 or k141_76_40 or (k141_76_39 and k141_76_40) | -
Isovaleryl CoA synthetase | 3-Methylbutanoic acid + ATP + CoA => AMP + Isovaleryl-CoA + Diphosphate | cytosol | - | k141_111_161 | -
Methylmalonate semialdehyde dehydrogenase | 2-Methyl-3-oxopropanoate + CoA + NAD+ => CO2 + NADH + Propanoyl-CoA | cytosol | 1.2.1.27 | k141_60_195 | -
L-threonine deaminase | L-Threonine => 2-Oxobutanoate + Ammonium | cytosol | 4.3.1.19 | k141_111_310 or k141_70_163 or k141_76_34 or k141_76_35 or k141_94_144 or k141_97_8 | -
Isoleucine biosynthesi step i | 2-Oxobutanoate + Hydroxy ethyl Thiamin diphosphate => (S)-2-Aceto-2-hydroxybutanoate + Thiamine diphosphate | cytosol | - | (k141_76_34 and k141_76_35) or (k141_95_142 and k141_95_143) or (k141_97_4 and k141_97_5) | -

Genes: k141_117_100, k141_86_45, k141_60_131, k141_76_34, k141_76_35, k141_97_4, k141_117_4, k141_95_142, k141_95_143, k141_97_5, k141_97_8, k141_111_346, k141_97_7, k141_94_141, k141_40_191, k141_95_52, k141_40_412, k141_97_6, k141_40_372, k141_76_38, k141_76_39, k141_76_40, k141_76_37, k141_111_161, k141_97_10, k141_44_35, k141_60_195, k141_111_310, k141_70_163, k141_94_144, k141_95_34